KBase model GCF_000006985.1: Pentose phosphate pathway
Organism: Chlorobaculum tepidum TLS
11 reactions and 12 genes.
The model file names no subsystems; reactions are grouped by the subsystem or pathway that their identifiers have in BiGG, VMH, KEGG or MetaCyc, so a group may be only a fragment of its pathway.

- ATP + D-Ribose ⇌ ADP + H+ + ribose-5-phosphate in the cytosol. ATP:D-ribose 5-phosphotransferase (EC 2.7.1.15), encoded by CT0976.
- ribose-5-phosphate ⇌ D-Ribulose5-phosphate in the cytosol. D-ribose-5-phosphate aldose-ketose-isomerase (EC 5.3.1.6), encoded by CT1050.
- D-Ribulose5-phosphate ⇌ D-Xylulose5-phosphate in the cytosol. D-Ribulose-5-phosphate 3-epimerase (EC 5.1.3.1), encoded by CT1670.
- Phosphate + D-Xylulose5-phosphate → H2O + Glyceraldehyde3-phosphate + Acetylphosphate in the cytosol. D-Xylulose 5-phosphate D-glyceraldehyde-3-phosphate-lyase (adding phosphate; acetyl-phosphate-forming) (EC 4.1.2.22, 4.1.2.9), encoded by CT1524.
- Glyceraldehyde3-phosphate + Sedoheptulose7-phosphate ⇌ D-fructose-6-phosphate + D-Erythrose4-phosphate in the cytosol. sedoheptulose-7-phosphate:D-glyceraldehyde-3-phosphate glyceronetransferase (EC 2.2.1.2), encoded by CT0010.
- Glyceraldehyde3-phosphate + Sedoheptulose7-phosphate ⇌ ribose-5-phosphate + D-Xylulose5-phosphate in the cytosol. Sedoheptulose-7-phosphate:D-glyceraldehyde-3-phosphate glycolaldehyde transferase (EC 2.2.1.1), encoded by CT1870 or CT0804 or CT0963.
- ATP + ribose-5-phosphate ⇌ AMP + H+ + PRPP in the cytosol. ATP:D-ribose-5-phosphate diphosphotransferase (EC 2.7.6.1), encoded by CT1361.
- ADP + H+ + deoxyribose-5-phosphate ⇌ ATP + Thyminose in the cytosol. Deoxyribokinase (EC 2.7.1.15), encoded by CT0976.
- NADP + beta-D-Glucose 6-phosphate ⇌ NADPH + H+ + 6-phospho-D-glucono-1-5-lactone in the cytosol. beta-D-Glucose-6-phosphate:NADP+ 1-oxoreductase (EC 1.1.1.49), encoded by CT1873.
- H2O + 6-phospho-D-glucono-1-5-lactone → H+ + 6-Phospho-D-gluconate in the cytosol. 6-Phospho-D-glucono-1,5-lactone lactonohydrolase (EC 3.1.1.31), encoded by CT1871.
- NADP + 6-Phospho-D-gluconate → NADPH + CO2 + D-Ribulose5-phosphate in the cytosol. 6-Phospho-D-gluconate:NADP+ 2-oxidoreductase (decarboxylating) (EC 1.1.1.351, 1.1.1.44), encoded by CT1874.

Genes: CT1050, CT0976, CT1670, CT1871, CT0010, CT1361, CT1874, CT1524, CT1870, CT0804, CT0963, CT1873